AGORA2 Pseudomonas aeruginosa PAK: Benzoate degradation
Organism: Pseudomonas aeruginosa PAK
14 reactions and 20 genes.
Reactions are grouped by the subsystem they have in other AGORA2 strains.

1. 2-Oxo-2,5-dihydrofuran-5-acetate delta3-delat2-isomerase (25K5O2AI), EC 5.3.3.4
   Muconolactone <-> 5-Oxo-4,5-dihydrofuran-2-acetate  (cytoplasm)
   Genes: Y880_RS09880
   MetaNetX MNXR3657

2. 3-oxoadipate enol-lactone hydrolase (OXOAEL), EC 3.1.1.24
   5-Oxo-4,5-dihydrofuran-2-acetate + H2O -> 3-Oxoadipate + H+  (cytoplasm)
   Genes: Y880_RS29090 or Y880_RS27755
   MetaNetX MNXR4008

3. protocatechuate 3,4-dioxygenase (34DCCBR), EC 1.13.11.3
   Protocatechuate + O2 -> 3-Carboxy-cis,cis-muconate + 2 H+  (cytoplasm)
   Genes: Y880_RS27390 or Y880_RS27385
   MetaNetX MNXR4119

4. 2-Carboxy-2,5-dihydro-5-oxofuran-2-acetate lyase (decyclizing) (PCAB), EC 5.5.1.2
   2-Carboxy-2,5-dihydro-5-oxofuran-2-acetate <-> 3-Carboxy-cis,cis-muconate + H+  (cytoplasm)
   Genes: Y880_RS15695
   MetaNetX MNXR3655

5. benzoate 1,2-dioxygenase (BZ12DOX), EC 1.14.12.10
   benzoate + H+ + NADH + O2 -> cis-1,2-dihydroxycyclohexa-3,5-diene-1-carboxylate + NAD+  (cytoplasm)
   Genes: Y880_RS09935 or Y880_RS09915 or Y880_RS09910 or Y880_RS09940
   MetaNetX MNXR986

6. 1,2-dihydrodihydroxybenzoate dehydrogenase (BZDIOLDH), EC 1.3.1.25
   cis-1,2-dihydroxycyclohexa-3,5-diene-1-carboxylate + NAD+ -> Catechol + CO2 + H+ + NADH  (cytoplasm)
   Genes: Y880_RS09925
   MetaNetX MNXR989

7. catechol 1,2-dioxygenase (CATDOX), EC 1.13.11.1
   Catechol + O2 -> cis,cis-Muconate + H+  (cytoplasm)
   Genes: Y880_RS09875 or WP_016253375.1 or Y880_RS09875 or WP_016253375.1
   MetaNetX MNXR1048

8. muconate cycloisomerase (MUCCYCI), EC 5.5.1.1
   cis,cis-Muconate + H+ <-> mucolactone  (cytoplasm)
   Genes: WP_003120080.1 or Y880_RS09885
   MetaNetX MNXR3656

9. Benzoate 1,2-dioxygenase, NADP (BZ12DOXy), EC 1.14.12.10
   benzoate + H+ + NADPH + O2 -> cis-1,2-dihydroxycyclohexa-3,5-diene-1-carboxylate + NADP+  (cytoplasm)
   Genes: Y880_RS09935 or Y880_RS09915 or Y880_RS09910 or Y880_RS09940
   MetaNetX MNXR16233

10. 4-Carboxy-2-hydroxymuconate semialdehyde Hydrolase (CHMSAH)
   4-Carboxy-2-hydroxymuconate semialdehyde + H2O <-> 4-Carboxy-2-oxo-4-pentenoate + Formate + H+  (cytoplasm)
   Genes: Y880_RS12485

11. 4-carboxymuconolactone decarboxylase (CMLDC), EC 4.1.1.44
   2-Carboxy-2,5-dihydro-5-oxofuran-2-acetate + H+ -> 5-Oxo-4,5-dihydrofuran-2-acetate + CO2  (cytoplasm)
   Genes: WP_003084072.1 or Y880_RS27760 or Y880_RS20735 or WP_003085205.1
   MetaNetX MNXR228

12. catechol:oxygen 1,2-oxidoreductase (CTCHLOOR)
   3-Chlorocatechol + O2 <-> 2-Chloro-cis,cis-muconate + 2 H+  (cytoplasm)
   Genes: WP_016253375.1 or Y880_RS09875

13. catechol:oxygen 1,2-oxidoreductase (CTCHLOR)
   O2 + 3,4,6-Trichlorocatechol <-> 2 H+ + 2,3,5-Trichloro-cis,cis-muconate  (cytoplasm)
   Genes: WP_016253375.1 or Y880_RS09875

14. catechol 1,2-dioxygenase (CTCLDO)
   4-Chlorocatechol + O2 <-> 3-Chloro-cis,cis-muconate + 2 H+  (cytoplasm)
   Genes: WP_016253375.1 or Y880_RS09875

Genes: Y880_RS09880, Y880_RS27390, Y880_RS27385, Y880_RS09935, Y880_RS09915, Y880_RS09910, Y880_RS09940, Y880_RS09925, Y880_RS09875, WP_016253375.1, Y880_RS12485, WP_003084072.1, Y880_RS27760, Y880_RS20735, WP_003085205.1, WP_003120080.1, Y880_RS09885, Y880_RS29090, Y880_RS27755, Y880_RS15695